Pentose phosphate pathway in Gardnerella vaginalis
Subsystem of 2702.179 (emmamglass/Gardnerella_Pangenome), a genome-scale metabolic model of Gardnerella vaginalis. It holds 13 reactions and 17 genes.
The model file names no subsystems; reactions are grouped by the subsystem or pathway that their identifiers have in BiGG, VMH, KEGG or MetaCyc, so a group may be only a fragment of its pathway.
Gene identifiers with a prefix, such as gva:HMPREF0424_0185, appear to be sequence matches in KEGG and can belong to other species.

1. 6-phosphoglucose dehydrogenase, EC 1.1.1.49
   beta-D-Glucose 6-phosphate + NADP <=> NADPH + H+ + 6-phospho-D-glucono-1-5-lactone  (cytosol)
   Genes: gva:HMPREF0424_0185

2. 6-Phosphogluconolactonase, EC 3.1.1.31
   6-phospho-D-glucono-1-5-lactone + H2O <=> 6-Phospho-D-gluconate + H+  (cytosol)
   Genes: gva:HMPREF0424_0183

3. Phosphogluconate Dehydrogenase (Decarboxylating), EC 1.1.1.351, 1.1.1.44
   NADP + 6-Phospho-D-gluconate <=> NADPH + D-Ribulose5-phosphate + CO2  (cytosol)
   Genes: gva:HMPREF0424_0180 or snu:SPNA45_01674

4. Erythrose-4-Phosphate Epimerase, EC 5.1.3.1
   D-Ribulose5-phosphate <=> D-Xylulose5-phosphate  (cytosol)
   Genes: gva:HMPREF0424_0803

5. D-Xylulose 5-Phosphate D-Glyceraldehyde-3-Phosphate-Lyase (Adding Phosphate; Acetyl-Phosphate-Forming), EC 4.1.2.22, 4.1.2.9
   D-Xylulose5-phosphate + Phosphate => H2O + Glyceraldehyde3-phosphate + Acetylphosphate  (cytosol)
   Genes: gvg:HMPREF0421_20576

6. Transaldolase, EC 2.2.1.2
   Sedoheptulose7-phosphate + Glyceraldehyde3-phosphate <=> D-fructose-6-phosphate + D-Erythrose4-phosphate  (cytosol)
   Genes: gva:HMPREF0424_0903

7. D-Fructose 6-phosphate:D-glyceraldehyde-3-phosphate glycolaldehyde transferase, EC 2.2.1.1
   D-Xylulose5-phosphate + D-Erythrose4-phosphate <=> Glyceraldehyde3-phosphate + 6-O-phosphonato-beta-D-fructofuranose  (cytosol)
   Genes: gva:HMPREF0424_0902

8. Transketolase, EC 2.2.1.1
   D-Xylulose5-phosphate + alpha-D-Ribose 5-phosphate <=> Glyceraldehyde3-phosphate + Sedoheptulose7-phosphate  (cytosol)
   Genes: gva:HMPREF0424_0902

9. 5-phosphoribose isomerase, EC 5.3.1.6
   ribose-5-phosphate <=> D-Ribulose5-phosphate  (cytosol)
   Genes: gva:HMPREF0424_0296

10. Ribokinase, EC 2.7.1.15
   D-Ribose + ATP <=> ribose-5-phosphate + ADP + H+  (cytosol)
   Genes: phau:PH4a_17015 or svi:Svir_18020 or gva:HMPREF0424_1334 or mbj:KQ51_01759

11. 5-phosphoribose pyrophosphorylase, EC 2.7.6.1
   ATP + ribose-5-phosphate <=> AMP + H+ + PRPP  (cytosol)
   Genes: gva:HMPREF0424_1175 or gva:HMPREF0424_1015

12. Deoxyribokinase, EC 2.7.1.15
   deoxyribose-5-phosphate + ADP + H+ <=> Thyminose + ATP  (cytosol)
   Genes: phau:PH4a_17015 or svi:Svir_18020 or gva:HMPREF0424_1334 or mbj:KQ51_01759

13. Phosphoglucomutase, EC 5.4.2.2, 5.4.2.7
   Ribose 1-phosphate <=> alpha-D-Ribose 5-phosphate  (cytosol)
   Genes: sll:SLITO_v1c08020 or gvh:HMPREF9231_1168